AGORA2 Staphylococcus aureus subsp aureus CIG1114: Tyrosine metabolism
Organism: Staphylococcus aureus subsp aureus CIG1114
3 reactions and 5 genes.

reaction | equation | compartment | EC | gene rule | PMID
PPND: prephenate dehydrogenase | Nicotinamide adenine dinucleotide + Prephenate -> 3-(4-hydroxyphenyl)pyruvate + Carbon dioxide + Nicotinamide adenine dinucleotide - reduced | cytosol | 1.3.1.12 | 931433.3.1876_15.peg | -
TYRTA: Tyrosine Transaminase | 2-Oxoglutarate + L-tyrosine <-> 3-(4-hydroxyphenyl)pyruvate + L-glutamate | cytosol | 2.6.1.1, 2.6.1.5, 2.6.1.57, 2.6.1.9 | 931433.3.1277_17.peg or 931433.3.2512_21.peg or 931433.3.647_21.peg | -
PPND2: PrephenateNADP+ oxidoreductase(decarboxylating) | Nicotinamide adenine dinucleotide phosphate + Prephenate -> 3-(4-hydroxyphenyl)pyruvate + Carbon dioxide + Nicotinamide adenine dinucleotide phosphate - reduced | cytosol | 1.3.1.13 | DH34_RS13420 | -

Genes: 931433.3.1876_15.peg, DH34_RS13420, 931433.3.1277_17.peg, 931433.3.2512_21.peg, 931433.3.647_21.peg